1496.897 (emmamglass/PATHGENN): D-Alanine metabolism
Organism: Clostridioides difficile
3 reactions and 6 genes.
The model file names no subsystems; reactions are grouped by the subsystem or pathway that their identifiers have in BiGG, VMH, KEGG or MetaCyc, so a group may be only a fragment of its pathway.
Identifiers like cth:Cthe_2697 are KEGG genes, often of other species, which seem to stand in for this genome's matching genes.

1. ALAR, EC 5.1.1.1
   L-Alanine ⇌ D-Alanine  (cytosol)
   Genes: cth:Cthe_2697 or cdf:CD630_34630

2. ALAALAr, EC 6.3.2.4
   ATP + 2 D-Alanine → ADP + Phosphate + H+ + Ala-Ala  (cytosol)
   Genes: cdf:CD630_14080 or mmn:midi_01206

3. D-Alanine:poly(ribitol phosphate) ligase (AMP-forming), EC 6.1.1.13
   (Ribitol phosphate)n + ATP + D-Alanine ⇌ O-D-Alanyl-poly(ribitol phosphate) + PPi + AMP + H+  (cytosol)
   Genes: cdc:CD196_2695 or cdf:CD630_28530